One subsystem of Maribacter_algarum (AuReMe/HoloInteract), a genome-scale metabolic model of Maribacter algarum (ex Zhang et al. 2020): 3 reactions and 3 genes.

reaction | equation | compartment | EC | gene rule | PMID
dihydrofolate reductase | a 7,8-dihydrofolate + NADPH + H+ → a tetrahydrofolate + NADP+ | cytosol | - | FEE95_RS16865 | -
dihydropteroate synthase | (7,8-dihydropterin-6-yl)methyl diphosphate + 4-aminobenzoate → 7,8-dihydropteroate + diphosphate | cytosol | - | FEE95_RS00460 | -
bifunctional folylpolyglutamate synthase/dihydrofolate synthase | L-glutamate + 7,8-dihydropteroate + ATP → H+ + 7,8-dihydrofolate monoglutamate + phosphate + ADP | cytosol | - | FEE95_RS17000 | -

Genes: FEE95_RS16865, FEE95_RS17000, FEE95_RS00460

Subsystem: tetrahydrofolate biosynthesis